One subsystem of AGORA 1.03 Clostridium symbiosum WAL-14163, a genome-scale metabolic model of Clostridium symbiosum WAL-14163: 12 reactions and 19 genes.

1. ATP phosphoribosyltransferase, EC 2.4.2.17
   ATP + 5-Phospho-alpha-D-ribose 1-diphosphate -> Diphosphate + 1-(5-Phosphoribosyl)-ATP  (cytosol)

2. histidinol-phosphatase, EC 3.1.3.15
   H2O + L-Histidinol phosphate -> L-Histidinol + phosphate  (cytosol)
   Genes: 742740.3.peg.2658

3. histidinol dehydrogenase, EC 1.1.1.23
   H2O + L-Histidinol + 2 NAD+ -> 3 H+ + L-histidine + 2 NADH  (cytosol)
   Genes: 742740.3.peg.3339

4. Histidase
   L-histidine -> Ammonium + Urocanate  (cytosol)
   Genes: 742740.3.peg.139 or 742740.3.peg.1699 or 742740.3.peg.4362 or (742740.3.peg.591 and 742740.3.peg.595) or 742740.3.peg.835

5. Urocanase, EC 4.2.1.49
   H2O + Urocanate -> 4-Imidazolone-5-propanoate  (cytosol)
   Genes: 742740.3.peg.142 or 742740.3.peg.4369 or 742740.3.peg.5056

6. Imidazolonepropionase, EC 3.5.2, 3.5.2.7
   4-Imidazolone-5-propanoate + H2O -> N-Formimidoyl-L-glutamate + H+  (cytosol)
   Genes: 742740.3.peg.143 or 742740.3.peg.4368

7. L-histidinol:NAD+ oxidoreductase
   L-Histidinol + NAD+ <-> H+ + L-Histidinal + NADH  (cytosol)
   Genes: 742740.3.peg.3339

8. L-histidinal:NAD+ oxidoreductase
   H2O + L-Histidinal + NAD+ -> 2 H+ + L-histidine + NADH  (cytosol)
   Genes: 742740.3.peg.3339

9. Histidinol-phosphate aminotransferase (EC 2.6.1.9)
   2-Oxoglutarate + L-Histidinol phosphate <-> L-glutamate(1-) + 3-(Imidazol-4-yl)-2-oxopropyl phosphate  (cytosol)
   Genes: 742740.3.peg.1386

10. Imidazole-glycerol-3-phosphate synthase, EC 2.4.2.-, 4.1.3.-, 4.3.2.
   L-glutamine + 5-[(5-phospho-1-deoxyribulos-1-ylamino)methylideneamino]-1-(5-phosphoribosyl)imidazole-4-carboxamide -> 5-Amino-1-(5-Phospho-D-ribosyl)imidazole-4-carboxamide + D-erythro-1-(Imidazol-4-yl)glycerol 3-phosphate + L-glutamate(1-) + H+  (cytosol)
   Genes: 742740.3.peg.1630 or 742740.3.peg.3445 or 742740.3.peg.3548 or 742740.3.peg.3632

11. imidazoleglycerol-phosphate dehydratase, EC 4.2.1.19
   D-erythro-1-(Imidazol-4-yl)glycerol 3-phosphate -> H2O + 3-(Imidazol-4-yl)-2-oxopropyl phosphate  (cytosol)

12. iad[c] amidohydrolase
   H2O + Indole-3-acetamide -> indole-3-acetate + Ammonium  (cytosol)
   Genes: 742740.3.peg.3097

Genes: 742740.3.peg.139, 742740.3.peg.1699, 742740.3.peg.4362, 742740.3.peg.591, 742740.3.peg.595, 742740.3.peg.835, 742740.3.peg.3339, 742740.3.peg.2658, 742740.3.peg.1386, 742740.3.peg.1630, 742740.3.peg.3445, 742740.3.peg.3548, 742740.3.peg.3632, 742740.3.peg.3097, 742740.3.peg.143, 742740.3.peg.4368, 742740.3.peg.142, 742740.3.peg.4369, 742740.3.peg.5056

Subsystem: Histidine metabolism